A KEGG organism pathway
Organism: Burkholderia humptydooensis MSMB43 (Prokaryotes > Bacteria > Betaproteobacteria > Burkholderia)
Projected from a reference pathway through KEGG orthologs, so not all of it need apply to this organism.

Reactions
  epsilon-Caprolactone => 6-Hydroxyhexanoic acid. epsilon-Caprolactone + H2O <=> 6-Hydroxyhexanoic acid (R03751, EC 3.1.1.17). Catalysed by gluconolactonase: AQ610_19680.
  5-Carboxy-2-pentenoyl-CoA => (3S)-3-Hydroxyadipyl-CoA. 5-Carboxy-2-pentenoyl-CoA + H2O <=> (3S)-3-Hydroxyadipyl-CoA (R06942, EC 4.2.1.17). Catalysed by enoyl-CoA hydratase: AQ610_02530; 3-hydroxyacyl-CoA dehydrogenase / enoyl-CoA hydratase / 3-hydroxybutyryl-CoA epimerase: AQ610_00095.
  (3S)-3-Hydroxyadipyl-CoA => 3-Oxoadipyl-CoA. (3S)-3-Hydroxyadipyl-CoA + NAD+ <=> 3-Oxoadipyl-CoA + NADH + H+ (R06941, EC 1.1.1.35). Catalysed by 3-hydroxyacyl-CoA dehydrogenase / enoyl-CoA hydratase / 3-hydroxybutyryl-CoA epimerase: AQ610_00095.
  Cyclohexyl isocyanide => N-Cyclohexylformamide. N-Cyclohexylformamide <=> Cyclohexyl isocyanide + H2O (R05771, EC 4.2.1.103). Catalysed by cyclohexyl-isocyanide hydratase: AQ610_29760.
  Cyclohexane => Cyclohexanol. Cyclohexane + Oxygen + NADH + H+ <=> Cyclohexanol + NAD+ + H2O (R06945, EC 1.14.15.3). Catalysed by alkane 1-monooxygenase: AQ610_06520.

Other genes on the map
  AQ610_15855: alpha/beta hydrolase
  AQ610_19290: alpha/beta hydrolase

The pathway described above: Caprolactam degradation - Burkholderia humptydooensis MSMB43
KEGG pathway bud00930
Class: Metabolism > Xenobiotics biodegradation and metabolism
